One subsystem of Model Exported from COBRA Toolbox (faepimnipa/GEMs_bacteria), a genome-scale metabolic model of an organism or community that the file does not name: 5 reactions and 10 genes.

reaction | equation | compartment | EC | gene rule | PMID
r_0048 | H2O + N-Ribosylnicotinamide => H+ + Nicotinamide + D-Ribose | cytosol | 3.2.2.1 | COBRAProtein725 | -
r_0049 | (R)-3-Hydroxyhexanoyl-[acyl-carrier protein] => H2O + trans-Hex-2-enoyl-[acyl-carrier protein] | cytosol | 4.2.1.59 | COBRAProtein263 or COBRAProtein262 or COBRAProtein726 | -
r_0051 | H2O + (S)-Dihydroorotate <=> H+ + N-Carbamoyl-L-aspartate | cytosol | 3.5.2.3 | COBRAProtein727 and COBRAProtein30 | -
r_0094 | ATP + Coenzyme A + Succinate <=> orthophosphate + ADP + Succinyl-CoA | cytosol | 6.2.1.5 | COBRAProtein424 and (COBRAProtein740 or COBRAProtein741) | -
r_0113 | H2O + Nicotinamide adenine dinucleotide + L-Alanine <=> 2 H+ + Ammonia + Nicotinamide adenine dinucleotide - reduced + Pyruvate | cytosol | 1.4.1.1 | COBRAProtein294 | -

Genes: COBRAProtein725, COBRAProtein263, COBRAProtein262, COBRAProtein726, COBRAProtein727, COBRAProtein30, COBRAProtein424, COBRAProtein740, COBRAProtein741, COBRAProtein294

Subsystem: Sulfur Metabolism; Purine Metabolism